Model Exported from COBRA Toolbox (emilpaulitz/PCM): MetaCyc:Calvin-Benson-Bassham cycle
Organism: an organism or community that the file does not name
34 reactions and 19 genes.

reaction | equation | compartment | EC | gene rule | PMID
R00762: D-Fructose-1,6-bisphosphate 1-phosphohydrolase | H2O, water + Fructose 1,6-bisphosphate => Orthophosphate + 2 H+, proton + D-Fructose 6-phosphate | chloroplast | 3.1.3.11 | ATBla_1_3G49660 | -
R01063_EXP_1: D-glyceraldehyde-3-phosphate:NADP+ oxidoreductase (phosphorylating) | NADPH + H+, proton + 3-Phospho-D-glyceroyl phosphate => NADP+ + Orthophosphate + Glyceraldehyde 3-phosphate | chloroplast | 1.2.1.13 | ATBla_1_3G35670 | -
R01015: D-glyceraldehyde-3-phosphate aldose-ketose-isomerase | Glyceraldehyde 3-phosphate => glycerone phosphate | chloroplast | 5.3.1.1 | ATBla_1_2G21180 | -
R01015_REV: D-glyceraldehyde-3-phosphate aldose-ketose-isomerase (reversible) | glycerone phosphate => Glyceraldehyde 3-phosphate | chloroplast | 5.3.1.1 | ATBla_1_2G21180 | -
R01067_EXP_1: D-Fructose 6-phosphate:D-glyceraldehyde-3-phosphate glycolaldehyde transferase | D-Fructose 6-phosphate + Glyceraldehyde 3-phosphate => 2 H+, proton + Xylulose 5-phosphate + Erythrose 4-phosphate | chloroplast | 2.2.1.1 | ATBla_1_2G44520 | -
R01063_EXP_2: D-glyceraldehyde-3-phosphate:NADP+ oxidoreductase (phosphorylating) | NADPH + H+, proton + 3-Phospho-D-glyceroyl phosphate => NADP+ + Orthophosphate + Glyceraldehyde 3-phosphate | chloroplast | 1.2.1.13 | ATBla_1_1G21820 and ATBla_1_1G41920 | -
R01067_EXP_2: D-Fructose 6-phosphate:D-glyceraldehyde-3-phosphate glycolaldehyde transferase | D-Fructose 6-phosphate + Glyceraldehyde 3-phosphate => 2 H+, proton + Xylulose 5-phosphate + Erythrose 4-phosphate | chloroplast | 2.2.1.1 | ATBla_1_3G55910 | -
R01063_EXP_3: D-glyceraldehyde-3-phosphate:NADP+ oxidoreductase (phosphorylating) | NADPH + H+, proton + 3-Phospho-D-glyceroyl phosphate => NADP+ + Orthophosphate + Glyceraldehyde 3-phosphate | chloroplast | 1.2.1.13 | ATBla_1_1G21820 and ATBla_1_3G35670 | -
R01068_REV_EXP_1: D-fructose-1,6-bisphosphate D-glyceraldehyde-3-phosphate-lyase (glycerone-phosphate-forming) (reversible) | 4 H+, proton + glycerone phosphate + Glyceraldehyde 3-phosphate => Fructose 1,6-bisphosphate | chloroplast | 4.1.2.13 | ATBla_1_2G10120 | -
R01068_EXP_1: D-fructose-1,6-bisphosphate D-glyceraldehyde-3-phosphate-lyase (glycerone-phosphate-forming) | Fructose 1,6-bisphosphate => 4 H+, proton + glycerone phosphate + Glyceraldehyde 3-phosphate | chloroplast | 4.1.2.13 | ATBla_1_2G10120 | -
R01063_EXP_4: D-glyceraldehyde-3-phosphate:NADP+ oxidoreductase (phosphorylating) | NADPH + H+, proton + 3-Phospho-D-glyceroyl phosphate => NADP+ + Orthophosphate + Glyceraldehyde 3-phosphate | chloroplast | 1.2.1.13 | ATBla_1_1G41920 and ATBla_1_3G35670 | -
R01068_REV_EXP_2: D-fructose-1,6-bisphosphate D-glyceraldehyde-3-phosphate-lyase (glycerone-phosphate-forming) (reversible) | 4 H+, proton + glycerone phosphate + Glyceraldehyde 3-phosphate => Fructose 1,6-bisphosphate | chloroplast | 4.1.2.13 | ATBla_1_2G21350 | -
R01068_EXP_2: D-fructose-1,6-bisphosphate D-glyceraldehyde-3-phosphate-lyase (glycerone-phosphate-forming) | Fructose 1,6-bisphosphate => 4 H+, proton + glycerone phosphate + Glyceraldehyde 3-phosphate | chloroplast | 4.1.2.13 | ATBla_1_2G21350 | -
R01067_REV_EXP_1: D-Fructose 6-phosphate:D-glyceraldehyde-3-phosphate glycolaldehyde transferase (reversible) | 2 H+, proton + Xylulose 5-phosphate + Erythrose 4-phosphate => D-Fructose 6-phosphate + Glyceraldehyde 3-phosphate | chloroplast | 2.2.1.1 | ATBla_1_2G44520 | -
R01068_REV_EXP_3: D-fructose-1,6-bisphosphate D-glyceraldehyde-3-phosphate-lyase (glycerone-phosphate-forming) (reversible) | 4 H+, proton + glycerone phosphate + Glyceraldehyde 3-phosphate => Fructose 1,6-bisphosphate | chloroplast | 4.1.2.13 | ATBla_1_4G45840 | -
R01068_EXP_3: D-fructose-1,6-bisphosphate D-glyceraldehyde-3-phosphate-lyase (glycerone-phosphate-forming) | Fructose 1,6-bisphosphate => 4 H+, proton + glycerone phosphate + Glyceraldehyde 3-phosphate | chloroplast | 4.1.2.13 | ATBla_1_4G45840 | -
R01067_REV_EXP_2: D-Fructose 6-phosphate:D-glyceraldehyde-3-phosphate glycolaldehyde transferase (reversible) | 2 H+, proton + Xylulose 5-phosphate + Erythrose 4-phosphate => D-Fructose 6-phosphate + Glyceraldehyde 3-phosphate | chloroplast | 2.2.1.1 | ATBla_1_3G55910 | -
R01829_REV_EXP_1: sedoheptulose 1,7-bisphosphate D-glyceraldehyde-3-phosphate-lyase (reversible) | glycerone phosphate + Erythrose 4-phosphate => Sedoheptulose 1,7-bisphosphate | chloroplast | 4.1.2.13 | ATBla_1_2G10120 | -
R01829_EXP_1: sedoheptulose 1,7-bisphosphate D-glyceraldehyde-3-phosphate-lyase | Sedoheptulose 1,7-bisphosphate => glycerone phosphate + Erythrose 4-phosphate | chloroplast | 4.1.2.13 | ATBla_1_2G10120 | -
R01829_REV_EXP_2: sedoheptulose 1,7-bisphosphate D-glyceraldehyde-3-phosphate-lyase (reversible) | glycerone phosphate + Erythrose 4-phosphate => Sedoheptulose 1,7-bisphosphate | chloroplast | 4.1.2.13 | ATBla_1_2G21350 | -
R01829_EXP_2: sedoheptulose 1,7-bisphosphate D-glyceraldehyde-3-phosphate-lyase | Sedoheptulose 1,7-bisphosphate => glycerone phosphate + Erythrose 4-phosphate | chloroplast | 4.1.2.13 | ATBla_1_2G21350 | -
R01829_REV_EXP_3: sedoheptulose 1,7-bisphosphate D-glyceraldehyde-3-phosphate-lyase (reversible) | glycerone phosphate + Erythrose 4-phosphate => Sedoheptulose 1,7-bisphosphate | chloroplast | 4.1.2.13 | ATBla_1_4G45840 | -
R01829_EXP_3: sedoheptulose 1,7-bisphosphate D-glyceraldehyde-3-phosphate-lyase | Sedoheptulose 1,7-bisphosphate => glycerone phosphate + Erythrose 4-phosphate | chloroplast | 4.1.2.13 | ATBla_1_4G45840 | -
R01845: Sedoheptulose 1,7-bisphosphate 1-phosphohydrolase | H2O, water + Sedoheptulose 1,7-bisphosphate => Orthophosphate + Sedoheptulose 7-phosphate | chloroplast | 3.1.3.11, 3.1.3.37 | ATBla_1_3G51350 | -
R01529_REV: D-Ribulose-5-phosphate 3-epimerase (reversible) | Xylulose 5-phosphate => Ribulose 5-phosphate | chloroplast | 5.1.3.1 | ATBla_1_5G60130 | -
R01529: D-Ribulose-5-phosphate 3-epimerase | Ribulose 5-phosphate => Xylulose 5-phosphate | chloroplast | 5.1.3.1 | ATBla_1_5G60130 | -
Ru5PK_h: Ru5P kinase | Adenosine 5-triphosphate + Ribulose 5-phosphate => Adenosine 5-diphosphate + H+, proton + Ribulose 1,5-bisphosphate | chloroplast | 2.7.1.19 | ATBla_1_1G38600 | -
R01512_REV_EXP_1: ATP:3-phospho-D-glycerate 1-phosphotransferase (reversible) | Adenosine 5-diphosphate + 3-Phospho-D-glyceroyl phosphate => Adenosine 5-triphosphate + 3-Phosphoglycerate | chloroplast | 2.7.2.3 | ATBla_1_1G51300 | -
R01512_EXP_1: ATP:3-phospho-D-glycerate 1-phosphotransferase | Adenosine 5-triphosphate + 3-Phosphoglycerate => Adenosine 5-diphosphate + 3-Phospho-D-glyceroyl phosphate | chloroplast | 2.7.2.3 | ATBla_1_1G51300 | -
R01512_REV_EXP_2: ATP:3-phospho-D-glycerate 1-phosphotransferase (reversible) | Adenosine 5-diphosphate + 3-Phospho-D-glyceroyl phosphate => Adenosine 5-triphosphate + 3-Phosphoglycerate | chloroplast | 2.7.2.3 | ATBla_1_3G21590 | -
R01512_EXP_2: ATP:3-phospho-D-glycerate 1-phosphotransferase | Adenosine 5-triphosphate + 3-Phosphoglycerate => Adenosine 5-diphosphate + 3-Phospho-D-glyceroyl phosphate | chloroplast | 2.7.2.3 | ATBla_1_3G21590 | -
RBC_h_EXP_1: RuBisCO | H2O, water + Ribulose 1,5-bisphosphate + CO2, carbon dioxide => 2 H+, proton + 2 3-Phosphoglycerate + rubisco carboxylation/oxygenation constraint | chloroplast | 4.1.1.39 | ATBla_1_1G59590 and AtCg00490 | -
RBC_h_EXP_2: RuBisCO | H2O, water + Ribulose 1,5-bisphosphate + CO2, carbon dioxide => 2 H+, proton + 2 3-Phosphoglycerate + rubisco carboxylation/oxygenation constraint | chloroplast | 4.1.1.39 | ATBla_1_5G37930 and AtCg00490 | -
RBC_h_EXP_3: RuBisCO | H2O, water + Ribulose 1,5-bisphosphate + CO2, carbon dioxide => 2 H+, proton + 2 3-Phosphoglycerate + rubisco carboxylation/oxygenation constraint | chloroplast | 4.1.1.39 | ATBla_1_5G37940 and AtCg00490 | -